Cardiolipin Biosynthesis CL(20:5(5Z,8Z,11Z,14Z,17Z)/16:0/18:2(9Z,12Z)/22:5(4Z,7Z,10Z,13Z,16Z)) (SMP0233713)

Organism: Homo sapiens
Category: Metabolite Pathway / Metabolic

Summary:
Cardiolipin (CL) is an important component of the inner mitochondrial membrane where it constitutes about 20% of the total lipid composition. It is essential for the optimal function of numerous enzymes that are involved in mitochondrial energy metabolism (Wikipedia). Cardiolipin biosynthesis occurs mainly in the mitochondria, but there also exists an alternative synthesis route for CDP-diacylglycerol that takes place in the endoplasmic reticulum. This second route may supplement this pathway. All membrane-localized enzymes are coloured dark green in the image. First, dihydroxyacetone phosphate (or glycerone phosphate) from glycolysis is used by the cytosolic enzyme glycerol-3-phosphate dehydrogenase [NAD(+)] to synthesize sn-glycerol 3-phosphate. Second, the mitochondrial outer membrane enzyme glycerol-3-phosphate acyltransferase esterifies an acyl-group to the sn-1 position of sn-glycerol 3-phosphate to form 1-acyl-sn-glycerol 3-phosphate (lysophosphatidic acid or LPA). Third, the enzyme 1-acyl-sn-glycerol-3-phosphate acyltransferase converts LPA into phosphatidic acid (PA or 1,2-diacyl-sn-glycerol 3-phosphate) by esterifying an acyl-group to the sn-2 position of the glycerol backbone. PA is then transferred to the inner mitochondrial membrane to continue cardiolipin synthesis. Fourth, magnesium-dependent phosphatidate cytidylyltransferase catalyzes the conversion of PA into CDP-diacylglycerol. Fifth, CDP-diacylglycerol--glycerol-3-phosphate 3-phosphatidyltransferase synthesizes phosphatidylglycerophosphate (PGP). Sixth, phosphatidylglycerophosphatase and protein-tyrosine phosphatase dephosphorylates PGP to form phosphatidylglycerol (PG). Last, cardiolipin synthase catalyzes the synthesis of cardiolipin by transferring a phosphatidyl group from a second CDP-diacylglycerol to PG. It requires a divalent metal cation cofactor.

Reactions among these elements:
1. Dihydroxyacetone phosphate + NADH => Glycerol 3-phosphate + NAD; enzyme: Glycerol-3-phosphate dehydrogenase [NAD(+)], cytoplasmic (GPD1)
2. Eicosapentaenoyl-CoA + Glycerol 3-phosphate => Coenzyme A + LysoPA(20:5(5Z,8Z,11Z,14Z,17Z)/0:0); enzyme: Glycerol-3-phosphate acyltransferase (GPAM)

Proteins:
Glycerol-3-phosphate dehydrogenase [NAD(+)], cytoplasmic (GPD1, P21695); 1-Acyl-sn-glycerol-3-phosphate acyltransferase epsilon (AGPAT5, Q9NUQ2); Phosphatidate cytidylyltransferase 2 (CDS2, O95674); CDP-diacylglycerol--glycerol-3-phosphate 3-phosphatidyltransferase, mitochondrial (PGS1, Q32NB8); Phosphatidylglycerophosphatase and protein-tyrosine phosphatase 1 (PTPMT1, Q8WUK0); Cardiolipin synthase (CRLS1, Q9UJA2); Glycerol-3-phosphate acyltransferase

Genes in the diagram:
GPAM

Metabolites:
CDP-DG(18:2(9Z,12Z)/22:5(4Z,7Z,10Z,13Z,16Z)); Coenzyme A; Cytidine monophosphate; Cytidine triphosphate; Dihydroxyacetone phosphate; Eicosapentaenoyl-CoA; Glycerol 3-phosphate; Hydrogen Ion; LysoPA(20:5(5Z,8Z,11Z,14Z,17Z)/0:0); NAD; NADH; PA(20:5(5Z,8Z,11Z,14Z,17Z)/16:0); PG(16:0/16:0); Phosphate; Pyrophosphate; Water

References:
PMID 16678169, PMID 21173190, PMID 22409430, PMID 18238778, PMID 16460752, PMID 24549054, PMID 7772607, PMID 14702039, PMID 17974005